AGORA 1.03 Streptococcus vestibularis F0396: Exchange/demand reaction
Organism: Streptococcus vestibularis F0396
144 reactions and 117 genes.

1. Demand for ATP, Cytosolic (DM_atp_c_)
   ATP + Water => ADP + proton + hydrogenphosphate  (cytosol)

2. DNA replication (dreplication)
   => DNA replication  (cytosol)
   Genes: g.3655.peg.1270 and g.3655.peg.1656 and g.3655.peg.1362 and g.3655.peg.637 and g.3655.peg.39 and g.3655.peg.1204 and g.3655.peg.477 and g.3655.peg.490 and g.3655.peg.1364 and (g.3655.peg.1477 or g.3655.peg.1522 or g.3655.peg.1702) and g.3655.peg.236 and g.3655.peg.1274 and g.3655.peg.769 and g.3655.peg.1179 and g.3655.peg.266 and (g.3655.peg.256 or g.3655.peg.146) and g.3655.peg.1769 and g.3655.peg.297 and g.3655.peg.1414 and g.3655.peg.1902 and g.3655.peg.597 and unknown gene and g.3655.peg.1334

3. Protein biosynthesis (pbiosynthesis)
   => Protein biosynthesis  (cytosol)
   Genes: g.3655.peg.342 and g.3655.peg.1772 and g.3655.peg.1577 and g.3655.peg.1878 and g.3655.peg.152 and g.3655.peg.54 and g.3655.peg.1542 and g.3655.peg.386 and g.3655.peg.1618 and g.3655.peg.1675 and unknown gene and g.3655.peg.1930 and g.3655.peg.1263 and g.3655.peg.895 and g.3655.peg.1197 and g.3655.peg.1558 and g.3655.peg.400 and g.3655.peg.482 and g.3655.peg.1383 and g.3655.peg.1491 and g.3655.peg.1515 and g.3655.peg.1764 and g.3655.peg.1374 and g.3655.peg.1861 and g.3655.peg.1781 and g.3655.peg.1726 and g.3655.peg.1868 and g.3655.peg.375 and g.3655.peg.389 and unknown gene and g.3655.peg.1945 and g.3655.peg.1268 and g.3655.peg.33 and g.3655.peg.527 and g.3655.peg.1447 and g.3655.peg.1464 and g.3655.peg.625 and g.3655.peg.1284 and g.3655.peg.1899 and g.3655.peg.1339 and (g.3655.peg.1535 or g.3655.peg.1708) and g.3655.peg.283 and g.3655.peg.1550 and g.3655.peg.1626 and g.3655.peg.1778 and g.3655.peg.1606 and g.3655.peg.980 and g.3655.peg.1560 and g.3655.peg.1901 and g.3655.peg.1355 and (g.3655.peg.722 or g.3655.peg.852) and g.3655.peg.1668 and g.3655.peg.1833 and g.3655.peg.1691 and g.3655.peg.650 and g.3655.peg.1036 and g.3655.peg.590 and g.3655.peg.261 and g.3655.peg.1292 and g.3655.peg.1019 and g.3655.peg.1831 and g.3655.peg.1768 and g.3655.peg.420 and g.3655.peg.1207 and g.3655.peg.240 and g.3655.peg.1139 and g.3655.peg.1239 and g.3655.peg.1442 and g.3655.peg.1573 and g.3655.peg.624 and g.3655.peg.1856 and g.3655.peg.888 and g.3655.peg.447 and (g.3655.peg.491 or g.3655.peg.244 or g.3655.peg.103) and g.3655.peg.929 and g.3655.peg.1199 and g.3655.peg.1006

4. RNA transcription (rtranscription)
   => RNA transcription  (cytosol)
   Genes: g.3655.peg.404 and (g.3655.peg.1104 or g.3655.peg.22) and g.3655.peg.430 and unknown gene and g.3655.peg.991 and g.3655.peg.1936 and g.3655.peg.1118 and g.3655.peg.553 and g.3655.peg.994 and g.3655.peg.61 and g.3655.peg.294 and g.3655.peg.91 and g.3655.peg.816

Boundary reactions, cytosol, leaves the system: 2-(Hydroxymethyl)phenol; 5-Methylthio-D-ribose; L-homocysteine.

Boundary reactions, cytosol, both ways: 4,5-dihydroxy-2,3-pentanedione; Produced biomass; Peptidoglycan polymer (n-1 subunits).

Boundary reactions, extracellular space, both ways: meso-2,6-Diaminoheptanedioate; 2-Demethylmenaquinone 8; 2-Oxobutanoate; L-dopa; 4-hydroxybenzoate; 5-hydroxy-L-tryptophan; acetate; acetaldehyde; N-acetyl-D-glucosamine; (R)-Acetoin; Adenine; Adenosine; L-alanine; L-alanyl-L-aspartate; L-alanyl-L-glutamine; L-alanyl-L-glutamate; L-alanylglycine; L-alanyl-L-histidine; L-alanyl-L-leucine; L-alanyl-L-threonine; L-arabinose; Arbutin; L-argininium(1+); L-asparagine; L-aspartate(1-); Biotin; calcium(2+); Cadmium; L-cysteinylglycine; Chloride; carbon dioxide; Co2+; cytosine; Cu2+; L-cysteine; Cytidine; 2-deoxyadenosine; Deoxycytidine; Dextrin; Deoxyguanosine; Diacetyl; dopaminium(1+); ethanol; Fe2+; Fe3+; Folate; Formate; D-Fructose; D-Galactose; galactitol; D-Glucosamine; D-glucose; L-glutamine; L-glutamate(1-); Glycine; Glycyl-L-asparagine; Glycyl-L-aspartate; glycine betaine; Glycerol; Gly-Cys; Glycyl-L-glutamine; Glycyl-L-glutamate; Glycylleucine; Glycyl-L-methionine; Glycylphenylalanine; Glycylproline; Glycyl-L-tyrosine; Guanine; proton; Water; Hg2+; L-histidine; histamium; L-isoleucine; indole-3-acetate; Inosine; potassium; (S)-lactate; Lactose; L-leucine; L-lysinium(1+); Maltose; Maltohexaose; maltotriose; D-Mannose; D-Methionine; L-methionine; L-methionyl-L-alanine; L-methionine-R-sulfoxide; L-Methionine Sulfoxide; magnesium; Mn2+; D-Mannitol; Menaquinone 8; Sodium; Nicotinate; Ammonium; O2; Ornithine; Lead; L-phenylalanine; Protoheme; hydrogenphosphate; (R)-Pantothenate; propionate; L-proline; Putrescine; Pyridoxamine; Pyridoxal; Pyridoxine; Ubiquinone-8; Riboflavin; Salicin; D-glucitol; L-serine; Siroheme; sulfate; Spermidine; serotonin(1+); Succinate; Sucrose; Thiamin; L-threonine; Thymidine; Trehalose; tryptaminium; tyraminium; L-tyrosine; uracil; Urea; Uridine; L-valine; Xanthine; Zinc.

Genes: g.3655.peg.1270, g.3655.peg.1656, g.3655.peg.1362, g.3655.peg.637, g.3655.peg.39, g.3655.peg.1204, g.3655.peg.477, g.3655.peg.490, g.3655.peg.1364, g.3655.peg.1477, g.3655.peg.1522, g.3655.peg.1702, g.3655.peg.236, g.3655.peg.1274, g.3655.peg.769, g.3655.peg.1179, g.3655.peg.266, g.3655.peg.256, g.3655.peg.146, g.3655.peg.1769, g.3655.peg.297, g.3655.peg.1414, g.3655.peg.1902, g.3655.peg.597, g.3655.peg.1334, g.3655.peg.342, g.3655.peg.1772, g.3655.peg.1577, g.3655.peg.1878, g.3655.peg.152, g.3655.peg.54, g.3655.peg.1542, g.3655.peg.386, g.3655.peg.1618, g.3655.peg.1675, g.3655.peg.1930, g.3655.peg.1263, g.3655.peg.895, g.3655.peg.1197, g.3655.peg.1558, g.3655.peg.400, g.3655.peg.482, g.3655.peg.1383, g.3655.peg.1491, g.3655.peg.1515, g.3655.peg.1764, g.3655.peg.1374, g.3655.peg.1861, g.3655.peg.1781, g.3655.peg.1726, g.3655.peg.1868, g.3655.peg.375, g.3655.peg.389, g.3655.peg.1945, g.3655.peg.1268, g.3655.peg.33, g.3655.peg.527, g.3655.peg.1447, g.3655.peg.1464, g.3655.peg.625, g.3655.peg.1284, g.3655.peg.1899, g.3655.peg.1339, g.3655.peg.1535, g.3655.peg.1708, g.3655.peg.283, g.3655.peg.1550, g.3655.peg.1626, g.3655.peg.1778, g.3655.peg.1606, g.3655.peg.980, g.3655.peg.1560, g.3655.peg.1901, g.3655.peg.1355, g.3655.peg.722, g.3655.peg.852, g.3655.peg.1668, g.3655.peg.1833, g.3655.peg.1691, g.3655.peg.650, g.3655.peg.1036, g.3655.peg.590, g.3655.peg.261, g.3655.peg.1292, g.3655.peg.1019, g.3655.peg.1831, g.3655.peg.1768, g.3655.peg.420, g.3655.peg.1207, g.3655.peg.240, g.3655.peg.1139, g.3655.peg.1239, g.3655.peg.1442, g.3655.peg.1573, g.3655.peg.624, g.3655.peg.1856, g.3655.peg.888, g.3655.peg.447, g.3655.peg.491, g.3655.peg.244, g.3655.peg.103, g.3655.peg.929, g.3655.peg.1199, g.3655.peg.1006, g.3655.peg.404, g.3655.peg.1104, g.3655.peg.22, g.3655.peg.430, g.3655.peg.991, g.3655.peg.1936, g.3655.peg.1118, g.3655.peg.553, g.3655.peg.994, g.3655.peg.61, g.3655.peg.294, g.3655.peg.91, g.3655.peg.816